Gut microbiome atlas model msp_0043: Butanoate metabolism
Organism: Bacteroides coprocola (metagenomic species pangenome msp_0043)
11 reactions.
The model file names no subsystems; reactions are grouped by the subsystem or pathway that their identifiers have in BiGG, VMH, KEGG or MetaCyc, so a group may be only a fragment of its pathway.

1. butyraldehyde:NAD+ oxidoreductase (CoA-acetylating) (rxn00869), EC 1.2.1.10, 1.2.1.57
   NAD + CoA + Butanal -> NADH + H+ + Butyryl-CoA  (cytosol)

2. Butanoyl-CoA:orthophosphate butanoyltransferase (rxn00871), EC 2.3.1.19
   Phosphate + H+ + Butyryl-CoA <-> CoA + Butanoylphosphate  (cytosol)

3. ATP:butyrate 1-phosphotransferase (rxn01236), EC 2.7.2.7
   ADP + Butanoylphosphate -> ATP + H+ + Butyrate  (cytosol)

4. 4-Hydroxybutanoate:NAD+ oxidoreductase (rxn01201), EC 1.1.1.61
   NADH + H+ + 4-Oxobutanoate -> NAD + 4-Hydroxybutanoate  (cytosol)

5. acetyl-CoA: 4-hydroxybutanoate CoA transferase (rxn03641), EC 2.8.3.-
   Acetyl-CoA + 4-Hydroxybutanoate <-> Acetate + 4-Hydroxybutyryl-CoA  (cytosol)

6. 4-hydroxybutyryl-CoA dehydratase (rxn03642), EC 4.2.1.120
   4-Hydroxybutyryl-CoA <-> H2O + 3-Butenoyl-CoA  (cytosol)

7. Vinylacetyl-CoA delta3-delta2-isomerase (rxn02171), EC 5.3.3.3
   3-Butenoyl-CoA <-> Crotonyl-CoA  (cytosol)

8. (R,R)-Butane-2,3-diol:NAD+ oxidoreductase (rxn02112), EC 1.1.1.4
   NAD + BDOH <-> NADH + H+ + ACTN  (cytosol)

9. (S,S)-Butane-2,3-diol:NAD+ oxidoreductase (rxn01686), EC 1.1.1.76
   NADH + H+ + ACTN -> NAD + (S,S)-2,3-Butanediol  (cytosol)

10. rxn02527, EC 1.1.1.-
   NADH + H+ + Butanal -> NAD + n-Butanol  (cytosol)

11. rxn02528, EC 1.1.1.-
   NADPH + H+ + Butanal <-> NADP + n-Butanol  (cytosol)